Eubacterium biforme DSM 3989 (cgj-tang/MAMBO_MCMC_run): Valine, leucine, and isoleucine metabolism
Organism: Holdemanella biformis DSM 3989
5 reactions and 2 genes.
The model file names no subsystems; reactions are grouped by the subsystem or pathway that their identifiers have in BiGG, VMH, KEGG or MetaCyc, so a group may be only a fragment of its pathway.

1. acyl-CoA dehydrogenase (Isobutiryl-CoA) (ACOADH2), EC 1.3.8.1
   2 isobutyryl-CoA(4-) + O2 => 2 2-Methylprop-2-enoyl-CoA + 2 H2O  (cytosol)
   Genes: 0000000.0.peg.1238

2. isoleucine transaminase (ILETA), EC 2.6.1.42
   2-Oxoglutarate + L-isoleucine <=> 3-methyl-2-oxopentanoate + L-glutamate(1-)  (cytosol)
   Genes: 0000000.0.peg.163

3. leucine transaminase (LEUTA), EC 2.6.1.6
   2-Oxoglutarate + L-leucine <=> 4-methyl-2-oxopentanoate + L-glutamate(1-)  (cytosol)
   Genes: 0000000.0.peg.163

4. valine transaminase (VALTA), EC 2.6.1.42
   2-Oxoglutarate + L-valine <=> 3-methyl-2-oxobutanoate + L-glutamate(1-)  (cytosol)
   Genes: 0000000.0.peg.163

5. 2-Oxo-4-methyl-3-carboxypentanoate decarboxylation (OMCDC), EC 1.1.1.85
   3-Carboxy-4-methyl-2-oxopentanoate + H+ => 4-methyl-2-oxopentanoate + CO2  (cytosol)

Genes: 0000000.0.peg.1238, 0000000.0.peg.163